One subsystem of 2702.493 (emmamglass/bacterialvaginosis_interactions), a genome-scale metabolic model of Gardnerella vaginalis: 3 reactions and 4 genes.
The model file names no subsystems; reactions are grouped by the subsystem or pathway that their identifiers have in BiGG, VMH, KEGG or MetaCyc, so a group may be only a fragment of its pathway.
The model names genes by KEGG entries, such as cgy:CGLY_10085. These are probably homologs, not this organism's own genes.

reaction | equation | compartment | EC | gene rule | PMID
Phosphoglycolate Phosphatase, Glyoxysomal | 2-Phosphoglycolate + H2O -> Glycolate + Phosphate | cytosol | 3.1.3.18 | cgy:CGLY_10085 or gvg:HMPREF0421_20820 | -
1,2-Ethanediol:Nad+ Oxidoreductase | 1,2-Ethanediol + NAD <-> NADH + H+ + Glycolaldehyde | cytosol | 1.1.1.77 | gvh:HMPREF9231_0868 | -
Formyltetrahydrofolate Hydrolase | H2O + 10-Formyltetrahydrofolate <-> Formate + H+ + Tetrahydrofolate | cytosol | 3.5.1.10 | hae:halTADL_3051 | -

Genes: cgy:CGLY_10085, gvg:HMPREF0421_20820, gvh:HMPREF9231_0868, hae:halTADL_3051

Subsystem: Glyoxylate and dicarboxylate metabolism